# Ribosome - Lactobacillus helveticus DPC 4571
KEGG pathway lhe03010
Organism: Lactobacillus helveticus DPC 4571 (Prokaryotes > Bacteria > Bacilli > Lactobacillus)
Derived from the reference map by orthology, which does not show that the pathway is active here.
Class: Genetic Information Processing > Translation

[Genes]
* lhv_3101: 16S ribosomal RNA [K01977]
* lhv_3102: 16S ribosomal RNA [K01977]
* lhv_3103: 16S ribosomal RNA [K01977]
* lhv_3104: 16S ribosomal RNA [K01977]
* lhv_3201: 23S ribosomal RNA [K01980]
* lhv_3202: 23S ribosomal RNA [K01980]
* lhv_3203: 23S ribosomal RNA [K01980]
* lhv_3204: 23S ribosomal RNA [K01980]
* lhv_3301: 5S ribosomal RNA [K01985]
* lhv_3302: 5S ribosomal RNA [K01985]
* lhv_3303: 5S ribosomal RNA [K01985]
* lhv_3304: 5S ribosomal RNA [K01985]
* lhv_1061: 30S ribosomal protein S1 [K02945]
* lhv_1356: ribosomal protein S2 [K02967]
* lhv_0318: 30S ribosomal protein S3 [K02982]
* lhv_0820: 30S ribosomal protein S4 [K02986]
* lhv_0329: 30S ribosomal protein S5 [K02988]
* lhv_0007: 30S ribosomal protein S6 [K02990]
* lhv_0309: 30S ribosomal protein [K02992]
* lhv_0326: 30S ribosomal protein S8 [K02994]
* lhv_0344: 30S ribosomal protein S9 [K02996]
* lhv_0311: 30S ribosomal protein S10 [K02946]
* lhv_0336: 30S ribosomal protein S11 [K02948]
* lhv_0308: 30S ribosomal protein S12 [K02950]
* lhv_0335: 30S ribosomal protein S13 [K02952]
* lhv_0325: 30S ribosomal protein S14A [K02954]
* lhv_0775: 30S ribosomal protein S14A [K02954]
* lhv_0892: 30S ribosomal protein S15 [K02956]
* lhv_1371: 30S ribosomal protein S16 [K02959]
* lhv_0321: 30S ribosomal protein S17 [K02961]
* lhv_0009: 30S ribosomal protein S18 [K02963]
* lhv_0316: 30S ribosomal protein S19 [K02965]
* lhv_1305: 30S ribosomal protein S21 [K02970]
* lhv_0383: 50S ribosomal protein L1 [K02863]
* lhv_0315: 50S ribosomal protein L2 [K02886]
* lhv_0312: 50S ribosomal protein L3 [K02906]
* lhv_0313: 50S ribosomal protein L4 [K02926]
* lhv_0324: 50S ribosomal protein L5 [K02931]
* lhv_0327: 50S ribosomal protein L6 [K02933]
* lhv_0017: 50S ribosomal protein L9 [K02939]
* lhv_0395: 50S ribosomal protein L10 [K02864]
* lhv_0382: 50S ribosomal protein L11 [K02867]
* lhv_0396: 50S ribosomal protein L7-L12 [K02935]
* lhv_0343: 50S ribosomal protein L13 [K02871]
* lhv_0322: 50S ribosomal protein L14 [K02874]
* lhv_0331: 50S ribosomal protein L15 [K02876]
* lhv_0319: 50S ribosomal protein L16 [K02878]
* lhv_0338: 50S ribosomal protein L17 [K02879]
* lhv_0328: 50S ribosomal protein L18 [K02881]
* lhv_1368: ribosomal protein L19 [K02884]
* lhv_1596: 50S ribosomal protein L20 [K02887]
* lhv_1424: 50S ribosomal protein RL21 [K02888]
* lhv_0317: 50S ribosomal protein L22 [K02890]
* lhv_0314: 50S ribosomal protein L23 [K02892]
* lhv_0323: 50S ribosomal protein L24 [K02895]
* lhv_1423: 50S ribosomal protein [K02899]
* lhv_1397: 50S ribosomal protein RL28 [K02902]
* lhv_0320: 50S ribosomal protein L29 [K02904]
* lhv_0330: 50S ribosomal protein L30 [K02907]
* lhv_0281: 50S ribosomal protein [K02909]
* lhv_1046: 50S ribosomal protein L32 [K02911]
* lhv_1569: 50S ribosomal protein RL33 [K02913]
* lhv_2304: 50S ribosomal protein L33 [K02913]
* lhv_2107: 50S ribosomal protein L34 [K02914]
* lhv_1597: 50S ribosomal protein L35 [K02916]
